One subsystem of AGORA2 Escherichia coli DEC4C, a genome-scale metabolic model of Escherichia coli DEC4C, version 2.01: 32 reactions and 38 genes.

- 3-hydroxycinnamic acid + H+ + NADH + O2 -> 2,3-dihydroxicinnamic acid + H2O + NAD+ in the cytosol. 3-hydroxycinnamate hydroxylase (EC 1.14.13.-), encoded by BC28_RS23770. MetaNetX MNXR156.
- 2,3-dihydroxicinnamic acid + O2 -> H+ + 2-hydroxy-6-ketononatrienedioate in the cytosol. 2,3-dihydroxycinnamate 1,2-dioxygenase (EC 1.13.11.16), encoded by BC28_RS23765. MetaNetX MNXR1547.
- H2O + 2-hydroxy-6-ketononatrienedioate -> Fumarate + H+ + 2-Oxopent-4-enoate in the cytosol. 2-hydroxy-6-ketononotrienedioate hydrolase (EC 3.7.1.14), encoded by BC28_RS23760. MetaNetX MNXR79300.
- H2O + 2-Oxopent-4-enoate -> 4-Hydroxy-2-oxopentanoate in the cytosol. 2-oxopent-4-enoate hydratase (EC 4.2.1.80), encoded by BC28_RS23755 or WP_000160723.1. MetaNetX MNXR69594.
- 4-Hydroxy-2-oxopentanoate -> Acetaldehyde + Pyruvate in the cytosol. 4-hydroxy-2-oxopentanoate aldolase (EC 4.1.3.39), encoded by (BC28_RS23745 or WP_001013510.1) or (BC28_RS23745 or WP_001013510.1). MetaNetX MNXR2997.
- 3-(3-hydroxy-phenyl)propionate + H+ + NADH + O2 -> 3-(2,3-Dihydroxyphenyl)propanoate + H2O + NAD+ in the cytosol. 3-(3-hydroxy-phenyl)propionate hydroxylase (EC 1.14.13.-), encoded by BC28_RS23770. MetaNetX MNXR162.
- 3-(2,3-Dihydroxyphenyl)propanoate + O2 -> H+ + 2-Hydroxy-6-oxonona-2,4-diene-1,9-dioate in the cytosol. 2,3-dihydroxypheylpropionate 1,2-dioxygenase (EC 1.13.11.16), encoded by BC28_RS23765. MetaNetX MNXR75896.
- H2O + 2-Hydroxy-6-oxonona-2,4-diene-1,9-dioate -> H+ + 2-Oxopent-4-enoate + Succinate in the cytosol. 2-hydroxy-6-ketonona-2,4-dienedioic acid hydrolase (EC 3.7.1.-), encoded by BC28_RS23760. MetaNetX MNXR71753.
- trans-Cinnamate + H+ + NADH + O2 -> cis-3-(3-carboxyethenyl)-3,5-cyclohexadiene-1,2-diol + NAD+ in the cytosol. Cinnamate dioxygenase (EC 1.14.12.19, 1.14.12.-), encoded by BC28_RS10690 or BC28_RS10685. MetaNetX MNXR1169.
- cis-3-(3-carboxyethenyl)-3,5-cyclohexadiene-1,2-diol + NAD+ -> 2,3-dihydroxicinnamic acid + H+ + NADH in the cytosol. 2,3-dihydroxycinnamate dehydrogenase (EC 1.3.1.87), encoded by BC28_RS10675. MetaNetX MNXR1546.
- D-Erythrose 4-phosphate + H2O + Phosphoenolpyruvate -> 2-Dehydro-3-deoxy-D-arabino-heptonate 7-phosphate + phosphate in the cytosol. 3-deoxy-D-arabino-heptulosonate 7-phosphate synthetase (EC 4.1.2.15), encoded by (BC28_RS21985 or BC28_RS15130 or BC28_RS05655) and unknown genes. MetaNetX MNXR1486.
- 2-Dehydro-3-deoxy-D-arabino-heptonate 7-phosphate -> 3-Dehydroquinate + phosphate in the cytosol. 3-dehydroquinate synthase (EC 4.2.3.4), encoded by BC28_RS07105 or WP_000439863.1. MetaNetX MNXR1594.
- 3-Dehydroquinate -> 3-Dehydroshikimate + H2O in the cytosol. 3-dehydroquinate dehydratase, irreversible (EC 4.2.1.10), encoded by BC28_RS15195. MetaNetX MNXR55233.
- 3-Dehydroshikimate + H+ + NADPH <-> NADP+ + Shikimate in the cytosol. shikimate dehydrogenase (EC 1.1.1.25), encoded by BC28_RS03030 or BC28_RS15200 or WP_000451254.1 or WP_000383479.1. MetaNetX MNXR55917.
- NAD+ + Shikimate <-> 3-Dehydroshikimate + H+ + NADH in the cytosol. shikimate:NAD+ 3-oxidoreductase, encoded by WP_000383479.1.
- ATP + Shikimate -> ADP + H+ + Shikimate 5-phosphate in the cytosol. shikimate kinase (EC 2.7.1.71), encoded by BC28_RS07100 or BC28_RS23590 or (WP_000193393.1 or WP_000818618.1). MetaNetX MNXR4842.
- Phosphoenolpyruvate + Shikimate 5-phosphate <-> 5-O-(1-Carboxyvinyl)-3-phosphoshikimate + phosphate in the cytosol. 3-phosphoshikimate 1-carboxyvinyltransferase (EC 2.5.1.19), encoded by BC28_RS20985. MetaNetX MNXR4464.
- 5-O-(1-Carboxyvinyl)-3-phosphoshikimate -> chorismate + phosphate in the cytosol. chorismate synthase (EC 4.2.3.5), encoded by BC28_RS11640 or WP_001297933.1. MetaNetX MNXR1160.
- chorismate -> Prephenate in the cytosol. chorismate mutase (EC 5.4.99.5), no gene assigned. MetaNetX MNXR1159.
- L-Arogenate + 2-Oxoglutarate <-> L-glutamate + Prephenate in the cytosol. L-arogenate aminotransferase, encoded by WP_001297164.1 or BC28_RS08285.
- 2-Oxoglutarate + L-phenylalanine <-> L-glutamate + keto-phenylpyruvate in the cytosol. Phenylalanine Transaminase (EC 2.6.1.1, 2.6.1.42, 2.6.1.5, 2.6.1.57, 2.6.1.58, 2.6.1.9), encoded by BC28_RS02665 or ((WP_000108963.1 or BC28_RS13240) and unknown gene). Rhea 25155; KEGG R00694; MetaNetX MNXR102631.
- L-Arogenate + Oxaloacetate <-> L-aspartate + Prephenate in the cytosol. L-arogenate:2-oxoglutarate aminotransferase (EC 2.6.1.57), encoded by BC28_RS02665 or BC28_RS14930. MetaNetX MNXR8691.
- H+ + Prephenate -> CO2 + H2O + keto-phenylpyruvate in the cytosol. prephenate dehydratase (EC 4.2.1.51), encoded by BC28_RS05645. MetaNetX MNXR4404.
- NADP+ + Quinate <-> 3-Dehydroquinate + H+ + NADPH in the cytosol. L-quinate:NADP+ 3-oxidoreductase, encoded by WP_000383479.1.
- NAD+ + Quinate <-> 3-Dehydroquinate + H+ + NADH in the cytosol. Quinate:NAD+ 5-oxidoreductase, encoded by WP_000383479.1.
- H+ + Melilotate + NADH + O2 -> 3-(2,3-Dihydroxyphenyl)propanoate + H2O + NAD+ in the cytosol. Melilotate 3-monooxygenase (EC 1.14.13.4), encoded by BC28_RS23770. MetaNetX MNXR7422.
- ATP + CoA + phenylacetate -> AMP + phenylacetyl-CoA(4-) + Diphosphate in the cytosol. Phenylacetate Coenzyme A Ligase (EC 6.2.1.30), no gene assigned. Rhea 20959; KEGG R02539; MetaNetX MNXR102315.
- H2O + O2 + phenylacetyl-CoA(4-) -> cis-dihydrodiol derivative of phenylacetyl-CoA in the cytosol. predicted multicomponent oxygenase/reductase subunit for phenylacetic acid degradation (EC 1.14.13.149), no gene assigned.
- CoA + cis-dihydrodiol derivative of phenylacetyl-CoA + H2O -> Acetyl-CoA + 3-hydroxyadipyl-CoA in the cytosol. Beta-ketoadipyl-CoA thiolase (EC 2.3.1.16), no gene assigned.
- H+ + L-phenylalanine -> CO2 + 2-phenylethanamine in the cytosol. L-Phenylalanine Carboxy-Lyase (EC 4.1.1.28, 4.1.1.53), encoded by BC28_RS03315 or WP_001005582.1. Rhea 19720; KEGG R00699; MetaNetX MNXR102650.
- H+ + NADH + O2 + Phenylpropanoate -> cis-3-(3-carboxyethyl)-3,5-cyclohexadiene-1,2-diol + NAD+ in the cytosol. Phenylpropanoate Dioxygenase (EC 1.14.12.19), encoded by BC28_RS10690 or BC28_RS10685 or (BC28_RS10680 and BC28_RS10670). MetaNetX MNXR4410.
- cis-3-(3-carboxyethyl)-3,5-cyclohexadiene-1,2-diol + NAD+ -> 3-(2,3-Dihydroxyphenyl)propanoate + H+ + NADH in the cytosol. 2,3-dihydroxyphenylpropionate dehydrogenase (EC 1.3.1.87), encoded by BC28_RS10675. MetaNetX MNXR1582.

Genes: BC28_RS23770, BC28_RS11640, WP_001297933.1, BC28_RS10690, BC28_RS10685, BC28_RS21985, BC28_RS15130, BC28_RS05655, BC28_RS10675, BC28_RS23765, BC28_RS07105, WP_000439863.1, BC28_RS15195, BC28_RS23760, BC28_RS23745, WP_001013510.1, WP_001297164.1, BC28_RS08285, BC28_RS02665, BC28_RS14930, BC28_RS23755, WP_000160723.1, WP_000108963.1, BC28_RS13240, BC28_RS03315, WP_001005582.1, BC28_RS05645, BC28_RS10680, BC28_RS10670, BC28_RS20985, WP_000383479.1, BC28_RS03030, BC28_RS15200, WP_000451254.1, BC28_RS07100, BC28_RS23590, WP_000193393.1, WP_000818618.1

Subsystem: Phenylalanine metabolism